# Metabolic pathways - Ehrlichia chaffeensis Saint Vincent (part 2 of 3)
KEGG pathway echv01100
Organism: Ehrlichia chaffeensis Saint Vincent (Prokaryotes > Bacteria > Alphaproteobacteria > Ehrlichia)
The steps and any description are KEGG's general ones. This genome's genes are matched to them by orthology.

De novo purine biosynthesis, PRPP + glutamine => IMP (module M00048, partly present):
8) 1-(5-Phospho-D-ribosyl)-5-amino-4-imidazolecarboxylate <=> 1-(5'-Phosphoribosyl)-5-amino-4-(N-succinocarboxamide)-imidazole. ATP + 1-(5-Phospho-D-ribosyl)-5-amino-4-imidazolecarboxylate + L-Aspartate <=> ADP + Orthophosphate + 1-(5'-Phosphoribosyl)-5-amino-4-(N-succinocarboxamide)-imidazole (R04591, EC 6.3.2.6). Catalysed by phosphoribosylaminoimidazole-succinocarboxamide synthase: purC (ECHSTV_0808).
9) 1-(5'-Phosphoribosyl)-5-amino-4-(N-succinocarboxamide)-imidazole <=> 1-(5'-Phosphoribosyl)-5-amino-4-imidazolecarboxamide. 1-(5'-Phosphoribosyl)-5-amino-4-(N-succinocarboxamide)-imidazole <=> Fumarate + 1-(5'-Phosphoribosyl)-5-amino-4-imidazolecarboxamide (R04559, EC 4.3.2.2). Catalysed by adenylosuccinate lyase: purB.
10) 1-(5'-Phosphoribosyl)-5-amino-4-imidazolecarboxamide <=> 1-(5'-Phosphoribosyl)-5-formamido-4-imidazolecarboxamide. 10-Formyltetrahydrofolate + 1-(5'-Phosphoribosyl)-5-amino-4-imidazolecarboxamide <=> Tetrahydrofolate + 1-(5'-Phosphoribosyl)-5-formamido-4-imidazolecarboxamide (R04560, EC 2.1.2.3). Catalysed by phosphoribosylaminoimidazolecarboxamide formyltransferase / IMP cyclohydrolase: purH (ECHSTV_0100).
11) 1-(5'-Phosphoribosyl)-5-formamido-4-imidazolecarboxamide <=> IMP. IMP + H2O <=> 1-(5'-Phosphoribosyl)-5-formamido-4-imidazolecarboxamide (R01127, EC 3.5.4.10). Catalysed by phosphoribosylaminoimidazolecarboxamide formyltransferase / IMP cyclohydrolase: purH.

Tetrahydrofolate biosynthesis, GTP => THF (module M00126, partly present):
1) GTP <=> Formamidopyrimidine nucleoside triphosphate. GTP + H2O <=> Formamidopyrimidine nucleoside triphosphate (R00428, EC 3.5.4.16). Catalysed by GTP cyclohydrolase IA: ECHSTV_0471.
2) Formamidopyrimidine nucleoside triphosphate <=> 2,5-Diaminopyrimidine nucleoside triphosphate. Formamidopyrimidine nucleoside triphosphate + H2O <=> 2,5-Diaminopyrimidine nucleoside triphosphate + Formate (R05046, EC 3.5.4.16). Catalysed by GTP cyclohydrolase IA: ECHSTV_0471.
3) 2,5-Diaminopyrimidine nucleoside triphosphate <=> 2,5-Diamino-6-(5'-triphosphoryl-3',4'-trihydroxy-2'-oxopentyl)-amino-4-oxopyrimidine (R05048, EC 3.5.4.16). Catalysed by GTP cyclohydrolase IA: ECHSTV_0471.
4) 2,5-Diamino-6-(5'-triphosphoryl-3',4'-trihydroxy-2'-oxopentyl)-amino-4-oxopyrimidine <=> 7,8-Dihydroneopterin 3'-triphosphate. 7,8-Dihydroneopterin 3'-triphosphate + H2O <=> 2,5-Diamino-6-(5'-triphosphoryl-3',4'-trihydroxy-2'-oxopentyl)-amino-4-oxopyrimidine (R04639, EC 3.5.4.16). Catalysed by GTP cyclohydrolase IA: ECHSTV_0471.
5) 7,8-Dihydroneopterin 3'-triphosphate <=> Dihydroneopterin phosphate. Reaction R04638. No gene is listed for this step.
6) Dihydroneopterin phosphate <=> 7,8-Dihydroneopterin. Reaction R04621. No gene is listed for this step.
7) 7,8-Dihydroneopterin <=> 6-(Hydroxymethyl)-7,8-dihydropterin. 7,8-Dihydroneopterin <=> Glycolaldehyde + 6-(Hydroxymethyl)-7,8-dihydropterin (R03504, EC 4.1.2.25). Catalysed by 7,8-dihydroneopterin aldolase/epimerase/oxygenase: ECHSTV_0480.
8) 6-(Hydroxymethyl)-7,8-dihydropterin <=> 6-Hydroxymethyl-7,8-dihydropterin diphosphate. ATP + 6-(Hydroxymethyl)-7,8-dihydropterin <=> AMP + 6-Hydroxymethyl-7,8-dihydropterin diphosphate (R03503, EC 2.7.6.3). Catalysed by 2-amino-4-hydroxy-6-hydroxymethyldihydropteridine diphosphokinase: folK (ECHSTV_0748).
9) From the product of step 7: 6-(Hydroxymethyl)-7,8-dihydropterin <=> Dihydropteroate. 6-(Hydroxymethyl)-7,8-dihydropterin + 4-Aminobenzoate <=> Dihydropteroate + H2O (R03066, EC 2.5.1.15). Catalysed by dihydropteroate synthase: folP (ECHSTV_0722).
10) From the product of step 8: 6-Hydroxymethyl-7,8-dihydropterin diphosphate <=> Dihydropteroate. 6-Hydroxymethyl-7,8-dihydropterin diphosphate + 4-Aminobenzoate <=> Diphosphate + Dihydropteroate (R03067, EC 2.5.1.15). Catalysed by dihydropteroate synthase: folP.
11) Dihydropteroate <=> Dihydrofolate. ATP + Dihydropteroate + L-Glutamate <=> ADP + Orthophosphate + Dihydrofolate (R02237, EC 6.3.2.12, 6.3.2.17). Catalysed by dihydrofolate synthase / folylpolyglutamate synthase: folC (ECHSTV_0424).
12) Dihydrofolate <=> Tetrahydrofolate. Reaction R00936 or R00939. No gene is listed for this step.

Pimeloyl-ACP biosynthesis, BioC-BioH pathway, malonyl-ACP => pimeloyl-ACP (module M00572, partly present):
1) Malonyl-[acyl-carrier protein] <=> Malonyl-[acp] methyl ester. S-Adenosyl-L-methionine + Malonyl-[acyl-carrier protein] <=> S-Adenosyl-L-homocysteine + Malonyl-[acp] methyl ester (R09543, EC 2.1.1.197). Catalysed by malonyl-CoA O-methyltransferase: ECHSTV_1024.
2) Malonyl-[acp] methyl ester <=> 3-Ketoglutaryl-[acp] methyl ester. Malonyl-[acp] methyl ester + Malonyl-[acyl-carrier protein] <=> 3-Ketoglutaryl-[acp] methyl ester + CO2 + Acyl-carrier protein (R10115, EC 2.3.1.179). Catalysed by 3-oxoacyl-[acyl-carrier-protein] synthase II: fabF.
3) 3-Ketoglutaryl-[acp] methyl ester <=> 3-Hydroxyglutaryl-[acp] methyl ester. 3-Ketoglutaryl-[acp] methyl ester + NADPH + H+ <=> 3-Hydroxyglutaryl-[acp] methyl ester + NADP+ (R10116, EC 1.1.1.100). Catalysed by 3-oxoacyl-[acyl-carrier protein] reductase: fabG.
4) 3-Hydroxyglutaryl-[acp] methyl ester <=> Enoylglutaryl-[acp] methyl ester. 3-Hydroxyglutaryl-[acp] methyl ester <=> Enoylglutaryl-[acp] methyl ester + H2O (R10117, EC 4.2.1.59). Catalysed by 3-hydroxyacyl-[acyl-carrier-protein] dehydratase: fabZ.
5) Enoylglutaryl-[acp] methyl ester <=> Glutaryl-[acp] methyl ester. Enoylglutaryl-[acp] methyl ester + NADPH + H+ <=> Glutaryl-[acp] methyl ester + NADP+ (R10118, EC 1.3.1.10). Catalysed by enoyl-[acyl-carrier protein] reductase I: fabI.
6) Glutaryl-[acp] methyl ester <=> 3-Ketopimeloyl-[acp] methyl ester. Glutaryl-[acp] methyl ester + Malonyl-[acyl-carrier protein] <=> 3-Ketopimeloyl-[acp] methyl ester + CO2 + Acyl-carrier protein (R10119, EC 2.3.1.179). Catalysed by 3-oxoacyl-[acyl-carrier-protein] synthase II: fabF.
7) 3-Ketopimeloyl-[acp] methyl ester <=> 3-Hydroxypimeloyl-[acp] methyl ester. 3-Ketopimeloyl-[acp] methyl ester + NADPH + H+ <=> 3-Hydroxypimeloyl-[acp] methyl ester + NADP+ (R10120, EC 1.1.1.100). Catalysed by 3-oxoacyl-[acyl-carrier protein] reductase: fabG.
8) 3-Hydroxypimeloyl-[acp] methyl ester <=> Enoylpimeloyl-[acp] methyl ester. 3-Hydroxypimeloyl-[acp] methyl ester <=> Enoylpimeloyl-[acp] methyl ester + H2O (R10121, EC 4.2.1.59). Catalysed by 3-hydroxyacyl-[acyl-carrier-protein] dehydratase: fabZ.
9) Enoylpimeloyl-[acp] methyl ester <=> Pimeloyl-[acyl-carrier protein] methyl ester. Enoylpimeloyl-[acp] methyl ester + NADPH + H+ <=> Pimeloyl-[acyl-carrier protein] methyl ester + NADP+ (R10122, EC 1.3.1.10). Catalysed by enoyl-[acyl-carrier protein] reductase I: fabI.
10) Pimeloyl-[acyl-carrier protein] methyl ester <=> Pimeloyl-[acyl-carrier protein]. Reaction R09725. No gene is listed for this step.

Reductive pentose phosphate cycle (Calvin cycle) (module M00165, partly present):
1) CO2 + D-Ribulose 1,5-bisphosphate <=> 3-Phospho-D-glycerate. Reaction R00024. No gene is listed for this step.
2) 3-Phospho-D-glycerate <=> 3-Phospho-D-glyceroyl phosphate. ATP + 3-Phospho-D-glycerate <=> ADP + 3-Phospho-D-glyceroyl phosphate (R01512, EC 2.7.2.3). Catalysed by phosphoglycerate kinase: ECHSTV_1007.
3) 3-Phospho-D-glyceroyl phosphate <=> D-Glyceraldehyde 3-phosphate. D-Glyceraldehyde 3-phosphate + Orthophosphate + NAD+ <=> 3-Phospho-D-glyceroyl phosphate + NADH + H+ (R01061, EC 1.2.1.12). Catalysed by glyceraldehyde 3-phosphate dehydrogenase (phosphorylating): gap (ECHSTV_0021).
4) D-Glyceraldehyde 3-phosphate <=> Glycerone phosphate (R01015, EC 5.3.1.1). Catalysed by triosephosphate isomerase (TIM): tpiA (ECHSTV_0476).
5) D-Glyceraldehyde 3-phosphate + Glycerone phosphate <=> D-Fructose 1,6-bisphosphate. Reaction R01068. No gene is listed for this step.
6) D-Fructose 1,6-bisphosphate <=> D-Fructose 6-phosphate. D-Fructose 1,6-bisphosphate + H2O <=> D-Fructose 6-phosphate + Orthophosphate (R00762, EC 3.1.3.11). Catalysed by fructose-1,6-bisphosphatase II: glpX (ECHSTV_0742).
7) D-Fructose 6-phosphate + D-Glyceraldehyde 3-phosphate <=> D-Erythrose 4-phosphate + D-Xylulose 5-phosphate. Reaction R01067 (tkt), as in step 1 of module M00007.
8) D-Erythrose 4-phosphate + Glycerone phosphate <=> Sedoheptulose 1,7-bisphosphate. Reaction R01829. No gene is listed for this step.
9) From the product of step 7: D-Erythrose 4-phosphate + D-Fructose 6-phosphate <=> Sedoheptulose 7-phosphate + D-Glyceraldehyde 3-phosphate. Reaction R08575 (ECHSTV_0540), as in step 2 of module M00007.
10) From the product of step 8: Sedoheptulose 1,7-bisphosphate <=> Sedoheptulose 7-phosphate. Reaction R01845. No gene is listed for this step.
11) Sedoheptulose 7-phosphate + D-Glyceraldehyde 3-phosphate <=> D-Ribose 5-phosphate + D-Xylulose 5-phosphate. Reaction R01641 (tkt), as in step 3 of module M00007.
12) D-Ribose 5-phosphate <=> D-Ribulose 5-phosphate. Reaction R01056 (rpiB), as in step 5 of module M00007.
13) From the product of step 11: D-Xylulose 5-phosphate <=> D-Ribulose 5-phosphate. Reaction R01529 (rpe), as in step 4 of module M00007.
14) D-Ribulose 5-phosphate <=> D-Ribulose 1,5-bisphosphate. Reaction R01523. No gene is listed for this step.

Riboflavin biosynthesis, plants and bacteria, GTP => riboflavin/FMN/FAD (module M00125, partly present):
1) GTP <=> 2,5-Diamino-6-(5-phospho-D-ribosylamino)pyrimidin-4(3H)-one. GTP + 4 H2O <=> Formate + 2,5-Diamino-6-(5-phospho-D-ribosylamino)pyrimidin-4(3H)-one + 2 Orthophosphate (R00425, EC 3.5.4.25). Catalysed by GTP cyclohydrolase II: ECHSTV_1014.
2) 2,5-Diamino-6-(5-phospho-D-ribosylamino)pyrimidin-4(3H)-one <=> 5-Amino-6-(5'-phosphoribosylamino)uracil. 2,5-Diamino-6-(5-phospho-D-ribosylamino)pyrimidin-4(3H)-one + H2O <=> 5-Amino-6-(5'-phosphoribosylamino)uracil + Ammonia (R03459, EC 3.5.4.26). Catalysed by diaminohydroxyphosphoribosylaminopyrimidine deaminase / 5-amino-6-(5-phosphoribosylamino)uracil reductase: ribD (ECHSTV_0910).
3) 5-Amino-6-(5'-phosphoribosylamino)uracil <=> 5-Amino-6-(5'-phospho-D-ribitylamino)uracil. 5-Amino-6-(5'-phospho-D-ribitylamino)uracil + NADP+ <=> 5-Amino-6-(5'-phosphoribosylamino)uracil + NADPH + H+ (R03458, EC 1.1.1.193). Catalysed by diaminohydroxyphosphoribosylaminopyrimidine deaminase / 5-amino-6-(5-phosphoribosylamino)uracil reductase: ribD.
4) 5-Amino-6-(5'-phospho-D-ribitylamino)uracil <=> 5-Amino-6-(1-D-ribitylamino)uracil. Reaction R07280. No gene is listed for this step.
5) New starting compound: D-Ribulose 5-phosphate <=> L-3,4-Dihydroxybutan-2-one 4-phosphate. D-Ribulose 5-phosphate <=> L-3,4-Dihydroxybutan-2-one 4-phosphate + Formate (R07281, EC 4.1.99.12). Catalysed by 3,4-dihydroxy 2-butanone 4-phosphate synthase: ribB (ECHSTV_0946).
6) 5-Amino-6-(1-D-ribitylamino)uracil + L-3,4-Dihydroxybutan-2-one 4-phosphate <=> 6,7-Dimethyl-8-(D-ribityl)lumazine. 5-Amino-6-(1-D-ribitylamino)uracil + L-3,4-Dihydroxybutan-2-one 4-phosphate <=> 6,7-Dimethyl-8-(D-ribityl)lumazine + 2 H2O + Orthophosphate (R04457, EC 2.5.1.78). Catalysed by 6,7-dimethyl-8-ribityllumazine synthase: ribH (ECHSTV_0349).
7) 6,7-Dimethyl-8-(D-ribityl)lumazine <=> Riboflavin. 2 6,7-Dimethyl-8-(D-ribityl)lumazine <=> Riboflavin + 5-Amino-6-(1-D-ribitylamino)uracil (R00066, EC 2.5.1.9). Catalysed by riboflavin synthase: ribE (ECHSTV_0846).
8) Riboflavin <=> FMN. ATP + Riboflavin <=> ADP + FMN (R00549, EC 2.7.1.26). Catalysed by riboflavin kinase / FMN adenylyltransferase: ribF (ECHSTV_0113).
9) FMN <=> FAD. ATP + FMN <=> Diphosphate + FAD (R00161, EC 2.7.7.2). Catalysed by riboflavin kinase / FMN adenylyltransferase: ribF.

Heme biosynthesis, plants and bacteria, glutamate => heme (module M00121, partly present):
1) L-Glutamate <=> L-Glutamyl-tRNA(Glu). tRNA(Glu) + L-Glutamate + ATP <=> L-Glutamyl-tRNA(Glu) + Diphosphate + AMP (R05578, EC 6.1.1.17). Catalysed by glutamyl-tRNA synthetase: ECHSTV_0517, ECHSTV_0875.
2) L-Glutamyl-tRNA(Glu) <=> (S)-4-Amino-5-oxopentanoate. Reaction R04109. No gene is listed for this step.
3) (S)-4-Amino-5-oxopentanoate <=> 5-Aminolevulinate. Reaction R02272. No gene is listed for this step.
4) 5-Aminolevulinate <=> Porphobilinogen. 2 5-Aminolevulinate <=> Porphobilinogen + 2 H2O (R00036, EC 4.2.1.24). Catalysed by porphobilinogen synthase: hemB (ECHSTV_0313).
5) Porphobilinogen <=> Hydroxymethylbilane. 4 Porphobilinogen + H2O <=> Hydroxymethylbilane + 4 Ammonia (R00084, EC 2.5.1.61). Catalysed by hydroxymethylbilane synthase: hemC (ECHSTV_0425).
6) Hydroxymethylbilane <=> Uroporphyrinogen III. Hydroxymethylbilane <=> Uroporphyrinogen III + H2O (R03165, EC 4.2.1.75). Catalysed by uroporphyrinogen-III synthase: ECHSTV_0631.
7) Uroporphyrinogen III <=> Coproporphyrinogen III. Uroporphyrinogen III <=> Coproporphyrinogen III + 4 CO2 (R03197, EC 4.1.1.37). Catalysed by uroporphyrinogen decarboxylase: hemE (ECHSTV_0001).
8) Coproporphyrinogen III <=> Protoporphyrinogen IX. Coproporphyrinogen III + Oxygen <=> Protoporphyrinogen IX + 2 CO2 + 2 H2O (R03220, EC 1.3.3.3). Catalysed by coproporphyrinogen III oxidase: ECHSTV_0529.
9) Protoporphyrinogen IX <=> Protoporphyrin. Protoporphyrinogen IX + 3 Acceptor <=> Protoporphyrin + 3 Reduced acceptor (R12605, EC 1.3.99.-). Catalysed by protoporphyrinogen IX oxidase: ECHSTV_0930.
10) Protoporphyrin <=> Heme. Protoporphyrin + Fe2+ <=> Heme + 2 H+ (R00310, EC 4.98.1.1). Catalysed by protoporphyrin/coproporphyrin ferrochelatase: hemH (ECHSTV_0712).

C5 isoprenoid biosynthesis, non-mevalonate pathway (module M00096, partly present):
1) D-Glyceraldehyde 3-phosphate + Pyruvate <=> 1-Deoxy-D-xylulose 5-phosphate. Reaction R05636. No gene is listed for this step.
2) 1-Deoxy-D-xylulose 5-phosphate <=> 2-C-Methyl-D-erythritol 4-phosphate. 2-C-Methyl-D-erythritol 4-phosphate + NADP+ <=> 1-Deoxy-D-xylulose 5-phosphate + NADPH + H+ (R05688, EC 1.1.1.267). Catalysed by 1-deoxy-D-xylulose-5-phosphate reductoisomerase: dxr (ECHSTV_0557).
3) 2-C-Methyl-D-erythritol 4-phosphate <=> 4-(Cytidine 5'-diphospho)-2-C-methyl-D-erythritol. 2-C-Methyl-D-erythritol 4-phosphate + CTP <=> 4-(Cytidine 5'-diphospho)-2-C-methyl-D-erythritol + Diphosphate (R05633, EC 2.7.7.60). Catalysed by 2-C-methyl-D-erythritol 4-phosphate cytidylyltransferase: ECHSTV_0922.
4) 4-(Cytidine 5'-diphospho)-2-C-methyl-D-erythritol <=> 2-Phospho-4-(cytidine 5'-diphospho)-2-C-methyl-D-erythritol. 4-(Cytidine 5'-diphospho)-2-C-methyl-D-erythritol + ATP <=> 2-Phospho-4-(cytidine 5'-diphospho)-2-C-methyl-D-erythritol + ADP (R05634, EC 2.7.1.148). Catalysed by 4-diphosphocytidyl-2-C-methyl-D-erythritol kinase: ispE (ECHSTV_0372).
5) 2-Phospho-4-(cytidine 5'-diphospho)-2-C-methyl-D-erythritol <=> 2-C-Methyl-D-erythritol 2,4-cyclodiphosphate. 2-Phospho-4-(cytidine 5'-diphospho)-2-C-methyl-D-erythritol <=> 2-C-Methyl-D-erythritol 2,4-cyclodiphosphate + CMP (R05637, EC 4.6.1.12). Catalysed by 2-C-methyl-D-erythritol 2,4-cyclodiphosphate synthase: ispF (ECHSTV_0923).
6) 2-C-Methyl-D-erythritol 2,4-cyclodiphosphate <=> 1-Hydroxy-2-methyl-2-butenyl 4-diphosphate. 2-C-Methyl-D-erythritol 2,4-cyclodiphosphate + 2 Reduced ferredoxin <=> 1-Hydroxy-2-methyl-2-butenyl 4-diphosphate + H2O + 2 Oxidized ferredoxin (R08689, EC 1.17.7.1). Catalysed by (E)-4-hydroxy-3-methylbut-2-enyl-diphosphate synthase: ispG (ECHSTV_0555). Alternatively: 1-Hydroxy-2-methyl-2-butenyl 4-diphosphate + H2O + Oxidized flavodoxin <=> 2-C-Methyl-D-erythritol 2,4-cyclodiphosphate + Reduced flavodoxin (R10859, EC 1.17.7.3). Catalysed by (E)-4-hydroxy-3-methylbut-2-enyl-diphosphate synthase: ispG.
7) 1-Hydroxy-2-methyl-2-butenyl 4-diphosphate <=> Isopentenyl diphosphate. 1-Hydroxy-2-methyl-2-butenyl 4-diphosphate + 2 Reduced ferredoxin + 2 H+ <=> Isopentenyl diphosphate + 2 Oxidized ferredoxin + H2O (R05884, EC 1.17.7.4). Catalysed by 4-hydroxy-3-methylbut-2-en-1-yl diphosphate reductase: ispH (ECHSTV_0609).
8) Isopentenyl diphosphate <=> Dimethylallyl diphosphate. Reaction R01123. No gene is listed for this step.

De novo pyrimidine biosynthesis, glutamine (+ PRPP) => UMP (module M00051, partly present):
1) L-Glutamine <=> Carbamoyl phosphate. 2 ATP + L-Glutamine + HCO3- + H2O <=> 2 ADP + Orthophosphate + L-Glutamate + Carbamoyl phosphate (R00575, EC 6.3.5.5). Catalysed by carbamoyl-phosphate synthase large subunit: carB (ECHSTV_0724); carbamoyl-phosphate synthase small subunit: carA (ECHSTV_0608).
2) Carbamoyl phosphate <=> N-Carbamoyl-L-aspartate. Carbamoyl phosphate + L-Aspartate <=> Orthophosphate + N-Carbamoyl-L-aspartate (R01397, EC 2.1.3.2). Catalysed by aspartate carbamoyltransferase catalytic subunit: pyrB (ECHSTV_0501).
3) N-Carbamoyl-L-aspartate <=> (S)-Dihydroorotate. (S)-Dihydroorotate + H2O <=> N-Carbamoyl-L-aspartate (R01993, EC 3.5.2.3). Catalysed by dihydroorotase: pyrC (ECHSTV_0729).
4) (S)-Dihydroorotate <=> Orotate. (S)-Dihydroorotate + Quinone <=> Orotate + Hydroquinone (R01868, EC 1.3.5.2). Catalysed by dihydroorotate dehydrogenase: pyrD (ECHSTV_0214).
5) Orotate + 5-Phospho-alpha-D-ribose 1-diphosphate <=> Orotidine 5'-phosphate. Orotidine 5'-phosphate + Diphosphate <=> Orotate + 5-Phospho-alpha-D-ribose 1-diphosphate (R01870, EC 2.4.2.10). Catalysed by orotate phosphoribosyltransferase: pyrE (ECHSTV_0073).
6) Orotidine 5'-phosphate <=> UMP. Orotidine 5'-phosphate <=> UMP + CO2 (R00965, EC 4.1.1.23). Catalysed by orotidine-5'-phosphate decarboxylase: pyrF (ECHSTV_0340).

Gluconeogenesis, oxaloacetate => fructose-6P (module M00003, partly present):
1) Oxaloacetate <=> Phosphoenolpyruvate. Reaction R00431 or R00726 or R00341. No gene is listed for this step.
2) Phosphoenolpyruvate <=> 2-Phospho-D-glycerate. 2-Phospho-D-glycerate <=> Phosphoenolpyruvate + H2O (R00658, EC 4.2.1.11). Catalysed by enolase 1/2/3: eno (ECHSTV_0569).
3) 2-Phospho-D-glycerate <=> 3-Phospho-D-glycerate (R01518, EC 5.4.2.12). Catalysed by 2,3-bisphosphoglycerate-independent phosphoglycerate mutase: gpmI (ECHSTV_0606).
4) 3-Phospho-D-glycerate <=> 3-Phospho-D-glyceroyl phosphate. Reaction R01512 (ECHSTV_1007), as in step 2 of module M00165.
5) 3-Phospho-D-glyceroyl phosphate <=> D-Glyceraldehyde 3-phosphate. Reaction R01061 (gap), as in step 3 of module M00165.
6) D-Glyceraldehyde 3-phosphate <=> Glycerone phosphate. Reaction R01015 (tpiA), as in step 4 of module M00165.
7) Glycerone phosphate + D-Glyceraldehyde 3-phosphate <=> D-Fructose 1,6-bisphosphate. Reaction R01068. No gene is listed for this step.
8) D-Fructose 1,6-bisphosphate <=> D-Fructose 6-phosphate. Reaction R00762 (glpX), as in step 6 of module M00165.

Ubiquinone biosynthesis, prokaryotes, chorismate (+ polyprenyl-PP) => ubiquinol (module M00117, partly present):
1) Chorismate <=> 4-Hydroxybenzoate. Reaction R01302. No gene is listed for this step.
2) 4-Hydroxybenzoate + all-trans-Polyprenyl diphosphate <=> 4-Hydroxy-3-polyprenylbenzoate. all-trans-Polyprenyl diphosphate + 4-Hydroxybenzoate <=> 4-Hydroxy-3-polyprenylbenzoate + Diphosphate (R05000, EC 2.5.1.39). Catalysed by 4-hydroxybenzoate polyprenyltransferase: ubiA (ECHSTV_0669).
3) 4-Hydroxy-3-polyprenylbenzoate <=> 2-Polyprenylphenol. Reaction R04985. No gene is listed for this step.
4) 2-Polyprenylphenol <=> 2-Polyprenyl-6-hydroxyphenol. Reaction R08768. No gene is listed for this step.
5) 2-Polyprenyl-6-hydroxyphenol <=> 2-Polyprenyl-6-methoxyphenol. 2-Polyprenyl-6-hydroxyphenol + S-Adenosyl-L-methionine <=> 2-Polyprenyl-6-methoxyphenol + S-Adenosyl-L-homocysteine (R08769, EC 2.1.1.222). Catalysed by 2-polyprenyl-6-hydroxyphenyl methylase / 3-demethylubiquinone-9 3-methyltransferase: ubiG (ECHSTV_0485).
6) 2-Polyprenyl-6-methoxyphenol <=> 2-Methoxy-6-all-trans-polyprenyl-1,4-benzoquinol. 2-Polyprenyl-6-methoxyphenol + Oxygen <=> 2-Methoxy-6-all-trans-polyprenyl-1,4-benzoquinol + H2O (R12658, EC 1.14.13.-). Catalysed by 2-octaprenyl-6-methoxyphenol hydroxylase: ECHSTV_0012.
7) 2-Methoxy-6-all-trans-polyprenyl-1,4-benzoquinol <=> 5-Methoxy-2-methyl-3-(all-trans-polyprenyl)benzene-1,4-diol. S-Adenosyl-L-methionine + 2-Methoxy-6-all-trans-polyprenyl-1,4-benzoquinol <=> S-Adenosyl-L-homocysteine + 5-Methoxy-2-methyl-3-(all-trans-polyprenyl)benzene-1,4-diol (R09737, EC 2.1.1.201). Catalysed by demethylmenaquinone methyltransferase / 2-methoxy-6-polyprenyl-1,4-benzoquinol methylase: ECHSTV_0163.
8) 5-Methoxy-2-methyl-3-(all-trans-polyprenyl)benzene-1,4-diol <=> 3-Demethylubiquinol. 5-Methoxy-2-methyl-3-(all-trans-polyprenyl)benzene-1,4-diol + Reduced acceptor + Oxygen <=> 3-Demethylubiquinol + Acceptor + H2O (R12067, EC 1.14.99.60). Catalysed by 3-demethoxyubiquinol 3-hydroxylase: ECHSTV_0270.
9) 3-Demethylubiquinol <=> Ubiquinol. S-Adenosyl-L-methionine + 3-Demethylubiquinol <=> S-Adenosyl-L-homocysteine + Ubiquinol (R12657, EC 2.1.1.64). Catalysed by 2-polyprenyl-6-hydroxyphenyl methylase / 3-demethylubiquinone-9 3-methyltransferase: ubiG.

Thiamine biosynthesis, prokaryotes, AIR (+ DXP/glycine) => TMP/TPP (module M00895, partly present):
1) Sulfur-carrier protein <=> Adenylyl-[sulfur-carrier protein]. Reaction R07459. No gene is listed for this step.
2) Adenylyl-[sulfur-carrier protein] <=> Thiocarboxy-[sulfur-carrier protein]. Reaction R07461. No gene is listed for this step.
3) New starting compound: Glycine <=> Iminoglycine. Glycine + Oxygen <=> Iminoglycine + Hydrogen peroxide (R07463, EC 1.4.3.19). Catalysed by glycine oxidase: ECHSTV_0658.
4) 1-Deoxy-D-xylulose 5-phosphate + Iminoglycine + Thiocarboxy-[sulfur-carrier protein] <=> 2-[(2R,5Z)-2-Carboxy-4-methylthiazol-5(2H)-ylidene]ethyl phosphate. 1-Deoxy-D-xylulose 5-phosphate + Iminoglycine + Thiocarboxy-[sulfur-carrier protein] <=> 2-[(2R,5Z)-2-Carboxy-4-methylthiazol-5(2H)-ylidene]ethyl phosphate + Sulfur-carrier protein + 2 H2O (R10247, EC 2.8.1.10). Catalysed by thiazole synthase: ECHSTV_0877.
5) 2-[(2R,5Z)-2-Carboxy-4-methylthiazol-5(2H)-ylidene]ethyl phosphate <=> 2-(2-Carboxy-4-methylthiazol-5-yl)ethyl phosphate. Reaction R09977. No gene is listed for this step.
6) New starting compound: Aminoimidazole ribotide <=> 4-Amino-2-methyl-5-(phosphooxymethyl)pyrimidine. Aminoimidazole ribotide + S-Adenosyl-L-methionine <=> 4-Amino-2-methyl-5-(phosphooxymethyl)pyrimidine + 5'-Deoxyadenosine + L-Methionine + Formate + CO (R03472, EC 4.1.99.17). Catalysed by phosphomethylpyrimidine synthase: thiC (ECHSTV_0333).
7) 4-Amino-2-methyl-5-(phosphooxymethyl)pyrimidine <=> 4-Amino-5-hydroxymethyl-2-methylpyrimidine diphosphate. ATP + 4-Amino-2-methyl-5-(phosphooxymethyl)pyrimidine <=> ADP + 4-Amino-5-hydroxymethyl-2-methylpyrimidine diphosphate (R04509, EC 2.7.4.7). Catalysed by hydroxymethylpyrimidine/phosphomethylpyrimidine kinase: thiD (ECHSTV_0231).
8) 4-Amino-5-hydroxymethyl-2-methylpyrimidine diphosphate + 2-(2-Carboxy-4-methylthiazol-5-yl)ethyl phosphate <=> Thiamin monophosphate. 4-Amino-5-hydroxymethyl-2-methylpyrimidine diphosphate + 2-(2-Carboxy-4-methylthiazol-5-yl)ethyl phosphate <=> Thiamin monophosphate + Diphosphate + CO2 (R10712, EC 2.5.1.3). Catalysed by thiamine-phosphate pyrophosphorylase: thiE (ECHSTV_0251).
9) Thiamin monophosphate <=> Thiamin diphosphate. ATP + Thiamin monophosphate <=> ADP + Thiamin diphosphate (R00617, EC 2.7.4.16). Catalysed by thiamine-monophosphate kinase: thiL (ECHSTV_0584).

NAD biosynthesis, aspartate => quinolinate => NAD (module M00115, partly present):
1) L-Aspartate <=> Iminoaspartate. Reaction R00481 or R07410 or R07407. No gene is listed for this step.
2) Iminoaspartate <=> Quinolinate. Quinolinate + 2 H2O + Orthophosphate <=> Iminoaspartate + Glycerone phosphate (R04292, EC 2.5.1.72). Catalysed by quinolinate synthase: nadA (ECHSTV_1023).
3) Quinolinate <=> Nicotinate D-ribonucleotide. Nicotinate D-ribonucleotide + Diphosphate + CO2 <=> Quinolinate + 5-Phospho-alpha-D-ribose 1-diphosphate (R03348, EC 2.4.2.19). Catalysed by nicotinate-nucleotide pyrophosphorylase (carboxylating): nadC (ECHSTV_0005).
4) Nicotinate D-ribonucleotide <=> Deamino-NAD+. ATP + Nicotinate D-ribonucleotide <=> Diphosphate + Deamino-NAD+ (R03005, EC 2.7.7.18). Catalysed by nicotinate-nucleotide adenylyltransferase: ECHSTV_0326.
5) Deamino-NAD+ <=> NAD+. ATP + Deamino-NAD+ + Ammonia <=> AMP + Diphosphate + NAD+ (R00189, EC 6.3.1.5). Catalysed by NAD+ synthase: nadE (ECHSTV_0312).

C1-unit interconversion, prokaryotes (module M00140, partly present):
1) Tetrahydrofolate <=> 5,10-Methylenetetrahydrofolate. 5,10-Methylenetetrahydrofolate + Glycine + H2O <=> Tetrahydrofolate + L-Serine (R00945, EC 2.1.2.1). Catalysed by glycine hydroxymethyltransferase: ECHSTV_0787.
2) 5,10-Methylenetetrahydrofolate <=> 5,10-Methenyltetrahydrofolate. 5,10-Methylenetetrahydrofolate + NADP+ <=> 5,10-Methenyltetrahydrofolate + NADPH (R01220, EC 1.5.1.5). Catalysed by methylenetetrahydrofolate dehydrogenase (NADP+) / methenyltetrahydrofolate cyclohydrolase: ECHSTV_0775.
3) 5,10-Methenyltetrahydrofolate <=> 10-Formyltetrahydrofolate. 5,10-Methenyltetrahydrofolate + H2O <=> 10-Formyltetrahydrofolate + H+ (R01655, EC 3.5.4.9). Catalysed by methylenetetrahydrofolate dehydrogenase (NADP+) / methenyltetrahydrofolate cyclohydrolase: ECHSTV_0775.
4) 10-Formyltetrahydrofolate <=> Tetrahydrofolate. Reaction R00943. No gene is listed for this step.

Coenzyme A biosynthesis, pantothenate => CoA (module M00120, partly present):
1) Pantothenate <=> D-4'-Phosphopantothenate. ATP + Pantothenate <=> ADP + D-4'-Phosphopantothenate (R03018, EC 2.7.1.33). Catalysed by type III pantothenate kinase: coaX (ECHSTV_0213).
2) D-4'-Phosphopantothenate <=> (R)-4'-Phosphopantothenoyl-L-cysteine. CTP + D-4'-Phosphopantothenate + L-Cysteine <=> CMP + Diphosphate + (R)-4'-Phosphopantothenoyl-L-cysteine (R04231, EC 6.3.2.5). Catalysed by phosphopantothenate---cysteine ligase (CTP): ECHSTV_0728.
3) (R)-4'-Phosphopantothenoyl-L-cysteine <=> Pantetheine 4'-phosphate. Reaction R03269. No gene is listed for this step.
4) Pantetheine 4'-phosphate <=> Dephospho-CoA. ATP + Pantetheine 4'-phosphate <=> Diphosphate + Dephospho-CoA (R03035, EC 2.7.7.3). Catalysed by pantetheine-phosphate adenylyltransferase: coaD (ECHSTV_0390).
5) Dephospho-CoA <=> CoA. ATP + Dephospho-CoA <=> ADP + CoA (R00130, EC 2.7.1.24). Catalysed by dephospho-CoA kinase: coaE (ECHSTV_0331).

Fatty acid biosynthesis, initiation (module M00082, partly present):
1) Acetyl-CoA <=> Malonyl-CoA. Reaction R00742. No gene is listed for this step.
2) Malonyl-CoA <=> Malonyl-[acyl-carrier protein]. Malonyl-CoA + Acyl-carrier protein <=> CoA + Malonyl-[acyl-carrier protein] (R01626, EC 2.3.1.39). Catalysed by [acyl-carrier-protein] S-malonyltransferase: fabD (ECHSTV_0856).
3) From the substrate of step 1: Acetyl-CoA <=> Acetyl-[acyl-carrier protein]. Reaction R01624. No gene is listed for this step.
4) Acetyl-[acyl-carrier protein] + Malonyl-[acyl-carrier protein] <=> Acetoacetyl-[acp]. Reaction R04355 (fabF), as in step 1 of module M00083.
  Alternative to steps 3-4: Acetyl-CoA + Malonyl-[acyl-carrier protein] <=> Acetoacetyl-[acp]. Acetyl-CoA + Malonyl-[acyl-carrier protein] <=> Acetoacetyl-[acp] + CoA + CO2 (R10707, EC 2.3.1.180). Catalysed by 3-oxoacyl-[acyl-carrier-protein] synthase III: fabH (ECHSTV_0662).

Thiamine salvage pathway, HMP/HET => TMP (module M00899, partly present):
1) 5-(2-Hydroxyethyl)-4-methylthiazole <=> 4-Methyl-5-(2-phosphooxyethyl)thiazole. Reaction R04448. No gene is listed for this step.
2) New starting compound: 4-Amino-5-hydroxymethyl-2-methylpyrimidine <=> 4-Amino-2-methyl-5-(phosphooxymethyl)pyrimidine. ATP + 4-Amino-5-hydroxymethyl-2-methylpyrimidine <=> ADP + 4-Amino-2-methyl-5-(phosphooxymethyl)pyrimidine (R03471, EC 2.7.1.49). Catalysed by hydroxymethylpyrimidine/phosphomethylpyrimidine kinase: thiD.
3) 4-Amino-2-methyl-5-(phosphooxymethyl)pyrimidine <=> 4-Amino-5-hydroxymethyl-2-methylpyrimidine diphosphate. Reaction R04509 (thiD), as in step 7 of module M00895.
4) 4-Amino-5-hydroxymethyl-2-methylpyrimidine diphosphate + 4-Methyl-5-(2-phosphooxyethyl)thiazole <=> Thiamin monophosphate. 4-Amino-5-hydroxymethyl-2-methylpyrimidine diphosphate + 4-Methyl-5-(2-phosphooxyethyl)thiazole <=> Diphosphate + Thiamin monophosphate (R03223, EC 2.5.1.3). Catalysed by thiamine-phosphate pyrophosphorylase: thiE.

C10-C20 isoprenoid biosynthesis, bacteria (module M00364, partly present):
1) Dimethylallyl diphosphate + Isopentenyl diphosphate <=> Geranyl diphosphate. Dimethylallyl diphosphate + Isopentenyl diphosphate <=> Diphosphate + Geranyl diphosphate (R01658, EC 2.5.1.1). Catalysed by farnesyl diphosphate synthase: ECHSTV_0655.
2) Geranyl diphosphate + Isopentenyl diphosphate <=> trans,trans-Farnesyl diphosphate. Geranyl diphosphate + Isopentenyl diphosphate <=> Diphosphate + trans,trans-Farnesyl diphosphate (R02003, EC 2.5.1.10). Catalysed by farnesyl diphosphate synthase: ECHSTV_0655.
3) trans,trans-Farnesyl diphosphate + Isopentenyl diphosphate <=> Geranylgeranyl diphosphate. Reaction R02061. No gene is listed for this step.

Further reactions:
  (S)-3-Hydroxyhexadecanoyl-CoA <=> 3-Oxopalmitoyl-CoA. (S)-3-Hydroxyhexadecanoyl-CoA + NAD+ <=> 3-Oxopalmitoyl-CoA + NADH + H+ (R04737, EC 1.1.1.35). Catalysed by 3-hydroxyacyl-CoA dehydrogenase: ECHSTV_0533.
  (S)-3-Hydroxytetradecanoyl-CoA <=> 3-Oxotetradecanoyl-CoA. (S)-3-Hydroxytetradecanoyl-CoA + NAD+ <=> 3-Oxotetradecanoyl-CoA + NADH (R04739, EC 1.1.1.35). Catalysed by 3-hydroxyacyl-CoA dehydrogenase: ECHSTV_0533.
  (S)-3-Hydroxydodecanoyl-CoA <=> 3-Oxododecanoyl-CoA. (S)-3-Hydroxydodecanoyl-CoA + NAD+ <=> 3-Oxododecanoyl-CoA + NADH + H+ (R04741, EC 1.1.1.35). Catalysed by 3-hydroxyacyl-CoA dehydrogenase: ECHSTV_0533.
  (S)-Hydroxydecanoyl-CoA <=> 3-Oxodecanoyl-CoA. (S)-Hydroxydecanoyl-CoA + NAD+ <=> 3-Oxodecanoyl-CoA + NADH + H+ (R04743, EC 1.1.1.35). Catalysed by 3-hydroxyacyl-CoA dehydrogenase: ECHSTV_0533.
  (S)-3-Hydroxyoctanoyl-CoA <=> 3-Oxooctanoyl-CoA. (S)-3-Hydroxyoctanoyl-CoA + NAD+ <=> 3-Oxooctanoyl-CoA + NADH + H+ (R04745, EC 1.1.1.35). Catalysed by 3-hydroxyacyl-CoA dehydrogenase: ECHSTV_0533.
